One subsystem of CP063780 (sDiegoMart/coralme), a genome-scale metabolic model of an organism or community that the file does not name: 172 reactions and 154 genes (part 1 of 2).
The model file names no subsystems; reactions are grouped by the subsystem or pathway that their identifiers have in BiGG, VMH, KEGG or MetaCyc, so a group may be only a fragment of its pathway.

1. 2-Acyl-sn-glycero-3-phosphoethanolamine (n-C14:0) transporter via facilitated diffusion (periplasm)
   2-Acyl-sn-glycero-3-phosphoethanolamine (n-C14:0) [periplasm] => 2-Acyl-sn-glycero-3-phosphoethanolamine (n-C14:0) [cytosol]
   Genes: G_PA14_21750

2. 2-Acyl-sn-glycero-3-phosphoethanolamine (n-C14:1) transporter via facilitated diffusion (periplasm)
   2-Acyl-sn-glycero-3-phosphoethanolamine (n-C14:1) [periplasm] => 2-Acyl-sn-glycero-3-phosphoethanolamine (n-C14:1) [cytosol]
   Genes: G_PA14_21750

3. 2-Acyl-sn-glycero-3-phosphoglycerol (n-C14:0) transporter via facilitated diffusion (periplasm)
   2-Acyl-sn-glycero-3-phosphoglycerol (n-C14:0) [periplasm] => 2-Acyl-sn-glycero-3-phosphoglycerol (n-C14:0) [cytosol]
   Genes: G_PA14_21750

4. 2-Acyl-sn-glycero-3-phosphoglycerol (n-C14:1) transporter via facilitated diffusion (periplasm)
   2-Acyl-sn-glycero-3-phosphoglycerol (n-C14:1) [periplasm] => 2-Acyl-sn-glycero-3-phosphoglycerol (n-C14:1) [cytosol]
   Genes: G_PA14_21750

5. 2 ketogluconate transporter
   H+ [periplasm] + 2-Dehydro-D-gluconate [periplasm] => H+ [cytosol] + 2-Dehydro-D-gluconate [cytosol]
   Genes: G_PA14_35330

6. 3,4DHBZ1t LPAREN pp RPAREN
   H+ [periplasm] + 3,4-Dihydroxybenzoate [periplasm] <=> H+ [cytosol] + 3,4-Dihydroxybenzoate [cytosol]
   Genes: G_PA14_02900

7. H+/Isovalerate symport (periplasm)
   H+ [periplasm] + 3-Methylbutanoic acid [periplasm] => H+ [cytosol] + 3-Methylbutanoic acid [cytosol]

8. 3OXOADPt LPAREN pp RPAREN
   H+ [periplasm] + 3-Oxoadipate [periplasm] <=> H+ [cytosol] + 3-Oxoadipate [cytosol]
   Genes: G_PA14_02810

9. 4-aminobutyrate transport in via proton symport (periplasm)
   H+ [periplasm] + 4-Aminobutanoate [periplasm] => H+ [cytosol] + 4-Aminobutanoate [cytosol]
   Genes: G_PA14_01580

10. N-Acetyl-D-glucosamine transport via PEP:Pyr PTS  (periplasm), EC 2.7.3.9
   Phosphoenolpyruvate [cytosol] + N-Acetyl-D-glucosamine [periplasm] => Pyruvate [cytosol] + N-Acetyl-D-glucosamine 6-phosphate [cytosol]
   Genes: G_PA14_04410 and G_PA14_15780 and G_PA14_57980 and G_PA14_15790

11. Pyruvate reversible transport via proton symport (periplasm)
   H+ [periplasm] + Pyruvate [periplasm] <=> H+ [cytosol] + Pyruvate [cytosol]

12. Na+/Acetate symport (periplasm)
   Sodium [periplasm] + Acetate [periplasm] <=> Sodium [cytosol] + Acetate [cytosol]
   Genes: G_PA14_22350

13. Adenine transport via proton symport (reversible) (periplasm)
   H+ [periplasm] + Adenine [periplasm] <=> H+ [cytosol] + Adenine [cytosol]
   Genes: G_PA14_62440

14. 2-oxoglutarate reversible transport via symport (periplasm)
   H+ [periplasm] + 2-Oxoglutarate [periplasm] <=> H+ [cytosol] + 2-Oxoglutarate [cytosol]
   Genes: G_PA14_72960

15. L-alanine transport via ABC system (periplasm)
   ATP [cytosol] + H2O [cytosol] + L-Alanine [periplasm] => ADP [cytosol] + Phosphate [cytosol] + H+ [cytosol] + L-Alanine [cytosol]
   Genes: G_PA14_09180 or (G_PA14_09180 and G_PA14_64280)

16. D-alanyl-D-alanine (DalaDala) transport via ABC system (periplasm)
   ATP [cytosol] + H2O [cytosol] + D-Alanyl-D-alanine [periplasm] => ADP [cytosol] + Phosphate [cytosol] + H+ [cytosol] + D-Alanyl-D-alanine [cytosol]
   Genes: (G_PA14_58420 or G_PA14_58350) and G_PA14_58440 and G_PA14_58450 and G_PA14_58470 and G_PA14_58490

17. L-alanine transport in via sodium symport (periplasm)
   Sodium [periplasm] + L-Alanine [periplasm] => Sodium [cytosol] + L-Alanine [cytosol]
   Genes: G_PA14_35460

18. Allantoin transport in via proton symport (periplasm)
   H+ [periplasm] + Allantoin [periplasm] <=> H+ [cytosol] + Allantoin [cytosol]
   Genes: G_PA14_06230

19. L-arabinose transport via proton antiport (periplasm)
   H+ [periplasm] + L-Arabinose [cytosol] => H+ [cytosol] + L-Arabinose [periplasm]
   Genes: G_PA14_10750

20. L-arginine transport via ABC system (periplasm), EC 3.6.3.21, 3.6.3.-
   ATP [cytosol] + H2O [cytosol] + L-Arginine [periplasm] => ADP [cytosol] + Phosphate [cytosol] + H+ [cytosol] + L-Arginine [cytosol]
   Genes: G_PA14_26210 and G_PA14_52770 and G_PA14_52780 and G_PA14_52790

21. Arginine/ornithine antiporter (periplasm)
   Ornithine [cytosol] + L-Arginine [periplasm] <=> L-Arginine [cytosol] + Ornithine [periplasm]
   Genes: G_PA14_68300

22. Ornithine transport via ABC system (periplasm), EC 3.6.3.21, 3.6.3.-
   ATP [cytosol] + H2O [cytosol] + Ornithine [periplasm] => ADP [cytosol] + Phosphate [cytosol] + H+ [cytosol] + Ornithine [cytosol]
   Genes: (G_PA14_26210 and G_PA14_52770 and G_PA14_52780 and G_PA14_52790) or (G_PA14_68090 and G_PA14_68080 and G_PA14_68070 and G_PA14_68060)

23. L-aspartate transport via ABC system (periplasm), EC 3.6.3.21, 3.6.3.-
   ATP [cytosol] + H2O [cytosol] + L-Aspartate [periplasm] => ADP [cytosol] + Phosphate [cytosol] + H+ [cytosol] + L-Aspartate [cytosol]
   Genes: G_PA14_46910 and G_PA14_46920 and G_PA14_46950 and G_PA14_46930

24. Butanesulfonate transport via ABC system (periplasm), EC 3.6.3.-, 3.6.3.36
   ATP [cytosol] + H2O [cytosol] + Butanesulfonate [periplasm] => ADP [cytosol] + Phosphate [cytosol] + H+ [cytosol] + Butanesulfonate [cytosol]
   Genes: G_PA14_19540 and G_PA14_19580 and G_PA14_19570

25. Butyrate transport via proton symport, reversible (periplasm)
   H+ [periplasm] + Butyrate (n-C4:0) [periplasm] <=> H+ [cytosol] + Butyrate (n-C4:0) [cytosol]
   Genes: G_PA14_38610

26. L-Cysteinylglycine (Cys-Gly) transport via ABC system (periplasm)
   ATP [cytosol] + H2O [cytosol] + Cys-Gly [periplasm] => ADP [cytosol] + Phosphate [cytosol] + H+ [cytosol] + Cys-Gly [cytosol]
   Genes: (G_PA14_58420 or G_PA14_58350) and G_PA14_58440 and G_PA14_58450 and G_PA14_58470 and G_PA14_58490

27. Choline transport via ABC system (periplasm), EC 3.6.3.32
   ATP [cytosol] + H2O [cytosol] + Choline [periplasm] => ADP [cytosol] + Phosphate [cytosol] + H+ [cytosol] + Choline [cytosol]
   Genes: G_PA14_71000 and G_PA14_71020 and G_PA14_71030

28. Choline transport via proton symport (periplasm)
   H+ [periplasm] + Choline [periplasm] => H+ [cytosol] + Choline [cytosol]
   Genes: G_PA14_12990 or G_PA14_70980

29. Citrate proton symport periplasm
   H+ [periplasm] + Citrate [periplasm] => H+ [cytosol] + Citrate [cytosol]
   Genes: G_PA14_72280 or G_PA14_72170

30. CO2 transporter via diffusion (periplasm)
   CO2 [periplasm] <=> CO2 [cytosol]
   Genes: G_PA_s0001

31. L-carnitine transport via ABC system (periplasm), EC 3.6.3.32
   ATP [cytosol] + H2O [cytosol] + L-Carnitine [periplasm] => ADP [cytosol] + Phosphate [cytosol] + H+ [cytosol] + L-Carnitine [cytosol]
   Genes: G_PA14_71160 and G_PA14_71000 and G_PA14_71020

32. L-carnitine outward transport (H+ antiport)
   H+ [periplasm] + L-Carnitine [periplasm] <=> H+ [cytosol] + L-Carnitine [cytosol]
   Genes: G_PA14_56470

33. Cytosine transport in via proton symport (periplasm)
   H+ [periplasm] + Cytosine [periplasm] => H+ [cytosol] + Cytosine [cytosol]
   Genes: G_PA14_67340

34. Cronobetaine outward transport (H+ antiport)
   H+ [periplasm] + Crotonobetaine [periplasm] <=> H+ [cytosol] + Crotonobetaine [cytosol]
   Genes: G_PA14_56470

35. D-alanine transport in via proton symport (periplasm)
   H+ [periplasm] + D-Alanine [periplasm] => H+ [cytosol] + D-Alanine [cytosol]

36. D-arabinose transport via proton antiport (periplasm)
   H+ [periplasm] + D Arabinose [cytosol] => H+ [cytosol] + D Arabinose [periplasm]
   Genes: G_PA14_10750

37. D-lactate transport via proton symport (periplasm), EC 2.7.8.-
   H+ [periplasm] + D-Lactate [periplasm] <=> H+ [cytosol] + D-Lactate [cytosol]
   Genes: G_PA14_63080

38. Deoxy D ribose transport via proton symport periplasm
   H+ [periplasm] + Deoxyribose [periplasm] <=> H+ [cytosol] + Deoxyribose [cytosol]

39. Ethanesulfonate transport via ABC system (periplasm), EC 3.6.3.-, 3.6.3.36
   ATP [cytosol] + H2O [cytosol] + Ethanesulfonate [periplasm] => ADP [cytosol] + Phosphate [cytosol] + H+ [cytosol] + Ethanesulfonate [cytosol]
   Genes: G_PA14_19540 and G_PA14_19580 and G_PA14_19570

40. Ethanol reversible transport via diffusion (periplasm)
   Ethanol [periplasm] <=> Ethanol [cytosol]
   Genes: G_PA_s0001

41. Enterochelin transport2 via ABC system periplasm
   ATP [cytosol] + H2O [cytosol] + Enterochelin [cytosol] => ADP [cytosol] + Phosphate [cytosol] + H+ [cytosol] + Enterochelin [periplasm]

42. Enterochelin transport (secretion)
   H+ [periplasm] + Enterochelin [cytosol] => H+ [cytosol] + Enterochelin [periplasm]
   Genes: G_PA14_61170

43. Fumarate transport via proton symport (2 H) (periplasm)
   2 H+ [periplasm] + Fumarate [periplasm] => 2 H+ [cytosol] + Fumarate [cytosol]
   Genes: G_PA14_01460 or G_PA14_49130

44. Sn-glycerol-3-phosphocholine transport via ABC system (periplasm)
   ATP [cytosol] + H2O [cytosol] + Sn-Glycero-3-phosphocholine [periplasm] => ADP [cytosol] + Phosphate [cytosol] + H+ [cytosol] + Sn-Glycero-3-phosphocholine [cytosol]

45. Sn-glycerol-3-phosphoethanolamine transport via ABC system (periplasm)
   ATP [cytosol] + H2O [cytosol] + Sn-Glycero-3-phosphoethanolamine [periplasm] => ADP [cytosol] + Phosphate [cytosol] + H+ [cytosol] + Sn-Glycero-3-phosphoethanolamine [cytosol]

46. Sn-glycerol-3-phosphoglycerol transport via ABC system (periplasm)
   ATP [cytosol] + H2O [cytosol] + Glycerophosphoglycerol [periplasm] => ADP [cytosol] + Phosphate [cytosol] + H+ [cytosol] + Glycerophosphoglycerol [cytosol]

47. Sn-glycerol-3-phosphoethanolamine transport via ABC system (periplasm)
   ATP [cytosol] + H2O [cytosol] + Sn-Glycero-3-phospho-1-inositol [periplasm] => ADP [cytosol] + Phosphate [cytosol] + H+ [cytosol] + Sn-Glycero-3-phospho-1-inositol [cytosol]

48. Sn-glycerol-3-phosphoserine transport via ABC system (periplasm)
   ATP [cytosol] + H2O [cytosol] + Glycerophosphoserine [periplasm] => ADP [cytosol] + Phosphate [cytosol] + H+ [cytosol] + Glycerophosphoserine [cytosol]

49. D-galactose transport via ABC system (periplasm), EC 3.6.3.17
   ATP [cytosol] + H2O [cytosol] + D-Galactose [periplasm] => ADP [cytosol] + Phosphate [cytosol] + H+ [cytosol] + D-Galactose [cytosol]

50. D-galacturonate transport via proton symport, reversible (periplasm)
   H+ [periplasm] + D-Galacturonate [periplasm] <=> H+ [cytosol] + D-Galacturonate [cytosol]
   Genes: G_PA14_52810 and G_PA14_52840 and G_PA14_52820

51. D-glucose transport via ABC system (periplasm), EC 3.6.3.17
   ATP [cytosol] + H2O [cytosol] + D-Glucose [periplasm] => ADP [cytosol] + Phosphate [cytosol] + D-Glucose [cytosol] + H+ [cytosol]
   Genes: G_PA14_22980 and G_PA14_22990 and G_PA14_23000 and G_PA14_23010

52. D-gluconate transport via proton symport, reversible (periplasm)
   H+ [periplasm] + D-Gluconate [periplasm] <=> H+ [cytosol] + D-Gluconate [cytosol]
   Genes: G_PA14_34630

53. D-glucuronate transport via proton symport, reversible (periplasm)
   H+ [periplasm] + D-Glucuronate [periplasm] <=> H+ [cytosol] + D-Glucuronate [cytosol]
   Genes: G_PA14_52810 and G_PA14_52840 and G_PA14_52820

54. L-glutamate transport via ABC system (periplasm), EC 3.6.3.21, 3.6.3.-
   ATP [cytosol] + H2O [cytosol] + L-Glutamate [periplasm] => ADP [cytosol] + L-Glutamate [cytosol] + Phosphate [cytosol] + H+ [cytosol]
   Genes: G_PA14_46910 and G_PA14_46920 and G_PA14_46950 and G_PA14_46930

55. Glyceraldehyde facilitated diffusion (periplasm)
   D-Glyceraldehyde [periplasm] <=> D-Glyceraldehyde [cytosol]
   Genes: G_PA14_17980

56. Glycine betaine transport via ABC system (periplasm), EC 3.6.3.32
   ATP [cytosol] + H2O [cytosol] + Glycine betaine [periplasm] => ADP [cytosol] + Phosphate [cytosol] + H+ [cytosol] + Glycine betaine [cytosol]
   Genes: (G_PA14_71000 and G_PA14_71020 and G_PA14_71030) or (G_PA14_22330 and G_PA14_71000 and G_PA14_71020)

57. Glycine betaine transport via proton symport (periplasm)
   H+ [periplasm] + Glycine betaine [periplasm] => H+ [cytosol] + Glycine betaine [cytosol]

58. Sn-Glycerol 2-phosphate transport via ABC system (periplasm)
   ATP [cytosol] + H2O [cytosol] + Glycerol 2-phosphate [periplasm] => ADP [cytosol] + Phosphate [cytosol] + H+ [cytosol] + Glycerol 2-phosphate [cytosol]
   Genes: G_PA14_34390 or G_PA14_69130

59. Sn-Glycerol 3-phosphate transport via ABC system (periplasm), EC 3.6.3.20
   ATP [cytosol] + H2O [cytosol] + Glycerol 3-phosphate [periplasm] => ADP [cytosol] + Phosphate [cytosol] + H+ [cytosol] + Glycerol 3-phosphate [cytosol]
   Genes: G_PA14_34390 or G_PA14_69130

60. Glycerol-3-phosphate : phosphate antiporter (periplasm)
   Phosphate [cytosol] + Glycerol 3-phosphate [periplasm] => Phosphate [periplasm] + Glycerol 3-phosphate [cytosol]
   Genes: G_PA14_69130

61. Glycerol transport via channel (periplasm)
   Glycerol [cytosol] <=> Glycerol [periplasm]
   Genes: G_PA14_17980

62. Glycine transport in via proton symport (periplasm)
   H+ [periplasm] + Glycine [periplasm] => H+ [cytosol] + Glycine [cytosol]
   Genes: G_PA14_54040

63. Glycine transport in via sodium symport (periplasm)
   Sodium [periplasm] + Glycine [periplasm] => Sodium [cytosol] + Glycine [cytosol]
   Genes: G_PA14_35460

64. Guanine transport in via proton symport (periplasm)
   H+ [periplasm] + Guanine [periplasm] => H+ [cytosol] + Guanine [cytosol]
   Genes: G_PA14_44950 or G_PA14_44800

65. H2O transport via diffusion (periplasm)
   H2O [periplasm] <=> H2O [cytosol]
   Genes: G_PA14_11660 or G_PA_s0001

66. Hydrogen transport diffusion (periplasm)
   H2 [periplasm] <=> H2 [cytosol]

67. Hexanoate transport via proton symport, reversible (periplasm)
   H+ [periplasm] + Hexanoate (n-C6:0) [periplasm] <=> H+ [cytosol] + Hexanoate (n-C6:0) [cytosol]
   Genes: G_PA14_38610

68. L-histidine reversible transport via proton symport (periplasm)
   H+ [periplasm] + L-Histidine [periplasm] <=> H+ [cytosol] + L-Histidine [cytosol]
   Genes: G_PA14_67310 or G_PA14_37630

69. L-homoserineserine efflux via proton symport
   H+ [periplasm] + L-Homoserine [cytosol] => H+ [cytosol] + L-Homoserine [periplasm]
   Genes: G_PA14_46700 or G_PA14_69310

70. Isocitrate transport in via proton symport
   H+ [periplasm] + Isocitrate [periplasm] <=> H+ [cytosol] + Isocitrate [cytosol]
   Genes: G_PA14_56470 or G_PA14_72170

71. L-isoleucine transport via ABC system (periplasm)
   ATP [cytosol] + H2O [cytosol] + L-Isoleucine [periplasm] => ADP [cytosol] + Phosphate [cytosol] + H+ [cytosol] + L-Isoleucine [cytosol]
   Genes: (G_PA14_50560 and G_PA14_50550 and G_PA14_50540 and G_PA14_50530 and G_PA14_50520) or (G_PA14_64860 and G_PA14_64870 and G_PA14_64890 and G_PA14_64900 and G_PA14_64880) or G_PA14_14100

72. L-isoleucine reversible transport via proton symport (periplasm)
   H+ [periplasm] + L-Isoleucine [periplasm] <=> H+ [cytosol] + L-Isoleucine [cytosol]
   Genes: G_PA14_39050

73. Isethionate transport via ABC system (periplasm), EC 3.6.3.-, 3.6.3.36
   ATP [cytosol] + H2O [cytosol] + Isethionic acid [periplasm] => ADP [cytosol] + Phosphate [cytosol] + H+ [cytosol] + Isethionic acid [cytosol]
   Genes: G_PA14_19540 and G_PA14_19580 and G_PA14_19570

74. Lactose transport via proton aniport (periplasm)
   H+ [periplasm] + Lactose [cytosol] => H+ [cytosol] + Lactose [periplasm]
   Genes: G_PA14_10750

75. L-cysteate transport via ABC system (periplasm), EC 3.6.3.-
   ATP [cytosol] + H2O [cytosol] + L-Cysteate [periplasm] => ADP [cytosol] + Phosphate [cytosol] + H+ [cytosol] + L-Cysteate [cytosol]
   Genes: G_PA14_34510 and G_PA14_02330 and G_PA14_12960

76. L-leucine transport via ABC system (periplasm)
   ATP [cytosol] + H2O [cytosol] + L-Leucine [periplasm] => ADP [cytosol] + Phosphate [cytosol] + H+ [cytosol] + L-Leucine [cytosol]
   Genes: (G_PA14_50560 and G_PA14_50550 and G_PA14_50540 and G_PA14_50530 and G_PA14_50520) or G_PA14_14100 or (G_PA14_64860 and G_PA14_64870 and G_PA14_64890 and G_PA14_64900 and G_PA14_64880)

77. L-leucine reversible transport via proton symport (periplasm)
   H+ [periplasm] + L-Leucine [periplasm] <=> H+ [cytosol] + L-Leucine [cytosol]
   Genes: G_PA14_39050

78. L-lactate reversible transport via proton symport (periplasm), EC 2.7.8.-
   H+ [periplasm] + L-Lactate [periplasm] <=> H+ [cytosol] + L-Lactate [cytosol]
   Genes: G_PA14_63080

79. Malate transport via proton symport (2 H) (periplasm)
   2 H+ [periplasm] + L-Malate [periplasm] => 2 H+ [cytosol] + L-Malate [cytosol]
   Genes: G_PA14_01460 or G_PA14_49130

80. Maltohexaose transport via ABC system (periplasm), EC 3.6.3.-
   ATP [cytosol] + H2O [cytosol] + Maltohexaose [periplasm] => ADP [cytosol] + Phosphate [cytosol] + H+ [cytosol] + Maltohexaose [cytosol]
   Genes: G_PA14_34370

81. Methanol reversible transport via diffusion (periplasm)
   Methanol [periplasm] <=> Methanol [cytosol]
   Genes: G_PA_s0001

82. Manganese (Mn+2) transport in via proton symport (periplasm)
   H+ [periplasm] + Mn2+ [periplasm] => H+ [cytosol] + Mn2+ [cytosol]
   Genes: G_PA14_56340

83. Methanesulfonate transport via ABC system (periplasm), EC 3.6.3.-, 3.6.3.36
   ATP [cytosol] + H2O [cytosol] + Methanesulfonate [periplasm] => ADP [cytosol] + Phosphate [cytosol] + H+ [cytosol] + Methanesulfonate [cytosol]
   Genes: G_PA14_19540 and G_PA14_19580 and G_PA14_19570

84. Oxaloacetate transport via proton symport 2 H  periplasm
   2 H+ [periplasm] + Oxaloacetate [periplasm] => 2 H+ [cytosol] + Oxaloacetate [cytosol]
   Genes: G_PA14_49130 or G_PA14_01460

85. Orotate transport via proton symport (2 H) (periplasm)
   2 H+ [periplasm] + Orotate [periplasm] => 2 H+ [cytosol] + Orotate [cytosol]
   Genes: G_PA14_01460 or G_PA14_49130

86. Phosphatidate transport via ABC system (n-C12:0, periplasm), EC 3.6.3.-
   ATP [cytosol] + H2O [cytosol] + 1,2-didodecanoyl-sn-glycerol 3-phosphate [cytosol] => ADP [cytosol] + Phosphate [cytosol] + H+ [cytosol] + 1,2-didodecanoyl-sn-glycerol 3-phosphate [periplasm]
   Genes: G_PA14_66080

87. Phosphatidate transport via ABC system (n-C14:0, periplasm), EC 3.6.3.-
   ATP [cytosol] + H2O [cytosol] + 1,2-ditetradecanoyl-sn-glycerol 3-phosphate [cytosol] => ADP [cytosol] + Phosphate [cytosol] + H+ [cytosol] + 1,2-ditetradecanoyl-sn-glycerol 3-phosphate [periplasm]
   Genes: G_PA14_66080

88. Phosphatidate transport via ABC system (n-C14:1, periplasm), EC 3.6.3.-
   ATP [cytosol] + H2O [cytosol] + 1,2-ditetradec-7-enoyl-sn-glycerol 3-phosphate [cytosol] => ADP [cytosol] + Phosphate [cytosol] + H+ [cytosol] + 1,2-ditetradec-7-enoyl-sn-glycerol 3-phosphate [periplasm]
   Genes: G_PA14_66080

89. Phosphatidate transport via ABC system (n-C16:0, periplasm), EC 3.6.3.-
   ATP [cytosol] + H2O [cytosol] + 1,2-dihexadecanoyl-sn-glycerol 3-phosphate [cytosol] => ADP [cytosol] + Phosphate [cytosol] + H+ [cytosol] + 1,2-dihexadecanoyl-sn-glycerol 3-phosphate [periplasm]
   Genes: G_PA14_66080

90. Phosphatidate transport via ABC system (n-C16:1, periplasm), EC 3.6.3.-
   ATP [cytosol] + H2O [cytosol] + 1,2-dihexadec-9-enoyl-sn-glycerol 3-phosphate [cytosol] => ADP [cytosol] + Phosphate [cytosol] + H+ [cytosol] + 1,2-dihexadec-9-enoyl-sn-glycerol 3-phosphate [periplasm]
   Genes: G_PA14_66080

91. Phosphatidate transport via ABC system (n-C18:0, periplasm), EC 3.6.3.-
   ATP [cytosol] + H2O [cytosol] + 1,2-dioctadecanoyl-sn-glycerol 3-phosphate [cytosol] => ADP [cytosol] + Phosphate [cytosol] + H+ [cytosol] + 1,2-dioctadecanoyl-sn-glycerol 3-phosphate [periplasm]
   Genes: G_PA14_66080

92. Phosphatidate transport via ABC system (n-C18:1, periplasm), EC 3.6.3.-
   ATP [cytosol] + H2O [cytosol] + 1,2-dioctadec-11-enoyl-sn-glycerol 3-phosphate [cytosol] => ADP [cytosol] + Phosphate [cytosol] + H+ [cytosol] + 1,2-dioctadec-11-enoyl-sn-glycerol 3-phosphate [periplasm]
   Genes: G_PA14_66080

93. Phosphatidylethanolamine transport via ABC system (n-C12:0, periplasm), EC 3.6.3.-
   ATP [cytosol] + H2O [cytosol] + Phosphatidylethanolamine (didodecanoyl, n-C12:0) [cytosol] => ADP [cytosol] + Phosphate [cytosol] + H+ [cytosol] + Phosphatidylethanolamine (didodecanoyl, n-C12:0) [periplasm]
   Genes: G_PA14_66080

Subsystem: Transport, Inner Membrane